iCTH775 (maranasgroup/iCTH669): Threonine and Lysine Metabolism
Organism: an organism or community that the file does not name
8 reactions and 9 genes.
The model file names no subsystems; reactions are grouped by the subsystem or pathway that their identifiers have in BiGG, VMH, KEGG or MetaCyc, so a group may be only a fragment of its pathway.

- L Aspartate c + ATP_c => 4 Phospho L aspartate c + ADP_c in the cytosol. Aspartate kinase (EC 2.7.2.4), encoded by CLO1313_RS04480_CDS_1 [CLO1313_RS04480].
- L Aspartate4 semialdehyde c + NADP_c + Phosphate_c <=> 4 Phospho L aspartate c + H plus c + NADPH_c in the cytosol. Aspartate-semialdehyde dehydrogenase (EC 1.2.1.11), encoded by CLO1313_RS06375_CDS_1 [CLO1313_RS06375].
- meso 2 6 Diaminopimelate c + H plus c => CO2_c + L Lysine c in the cytosol. Diaminopimelate decarboxylase (EC 4.1.1.20), encoded by CLO1313_RS07770_CDS_1 [CLO1313_RS07770].
- H plus c + L Lysine c => Cadaverine_c + CO2_c in the cytosol. Lysine decarboxylase (EC 4.1.1.18), encoded by CLO1313_RS13160_CDS_1 [CLO1313_RS13160] or CLO1313_RS14055_CDS_1 [CLO1313_RS14055].
- LL 2 6 Diaminopimelate c <=> meso 2 6 Diaminopimelate c in the cytosol. Diaminopimelate epimerase (EC 5.1.1.7), encoded by CLO1313_RS03355_CDS_1 [CLO1313_RS03355].
- 2 Oxoglutarate c + N Succinyl L 2 6 diaminopimelate c <=> L Glutamate c + N Succinyl L 2 amino 6 oxopimelate c in the cytosol. Succinyldiaminopimelate transaminase (EC 2.6.1.17), encoded by Cthe_1866.
- ATP_c + L Homoserine c => ADP_c + H plus c + O Phospho L homoserine c in the cytosol. Homoserine kinase (EC 2.7.1.39), encoded by CLO1313_RS04935_CDS_1 [CLO1313_RS04935].
- H2O_c + O Phospho L homoserine c => Phosphate_c + L Threonine c in the cytosol. Threonine synthase (EC 4.2.3.1), encoded by CLO1313_RS04450_CDS_1 [CLO1313_RS04450].

Genes: CLO1313_RS07770_CDS_1, CLO1313_RS13160_CDS_1, CLO1313_RS14055_CDS_1, CLO1313_RS04480_CDS_1, CLO1313_RS04450_CDS_1, CLO1313_RS06375_CDS_1, CLO1313_RS03355_CDS_1, Cthe_1866, CLO1313_RS04935_CDS_1